blankName (saracardoso/Metabolic_Models): Nicotinate and nicotinamide metabolism
Organism: Homo sapiens
32 reactions and 48 genes.

- isocitrate + NADP+ -> AKG + CO2 + NADPH in the peroxisome. MAR00712 (EC 1.1.1.42), encoded by IDH1 or IDH2. PMID 15173171, 10521434. KEGG R00267; MetaNetX MNXR115983.
- 2 ferricytochrome B5 + NADH -> 2 ferrocytochrome B5 + H+ + NAD+ in the cytosol. MAR03992 (EC 1.6.2.2), encoded by CYB5R4 or CYB5R3 or CYB5R1 or CYB5R2 or CYB5R5. PMID 2500149, 6841358, 7294831, 8143727. KEGG R00100; MetaNetX MNXR106388. Closed in the default model.
- 3-hydroxyanthranilate + O2 -> 2-amino-3-carboxymuconate semialdehyde + H+ in the cytosol. MAR04228 (EC 1.13.11.6), encoded by HAAO. PMID 12007609. KEGG R02665; MetaNetX MNXR94889.
- H2O + NAD+ -> AMP + 2 H+ + nicotinamide D-ribonucleotide in the cytosol. MAR04263 (EC 3.6.1.22), encoded by NUDT12. Closed in the default model.
- H2O + nicotinamide D-ribonucleotide -> H+ + NH3 + nicotinate ribonucleotide in the cytosol. MAR04259 (EC 3.5.1.42), no gene assigned. PMID 7021549. KEGG R02322; MetaNetX MNXR101969. Closed in the default model.
- H2O + nicotinate ribonucleotide -> nicotinate D-ribonucleoside + Pi in the cytosol. MAR04252 (EC 3.1.3.5), encoded by ACP3 or NT5C2 or NT5C1A or NT5C3A or NT5C or NT5E or NT5C3B or RBAK or NT5C1B or NT5M or NT5C1B-RDH14. PMID 11690631, 17405878, 6284244, 7999131. KEGG R03346; MetaNetX MNXR102027.
- ATP + nicotinate D-ribonucleoside -> ADP + H+ + nicotinate ribonucleotide in the cytosol. MAR04253, encoded by NMRK2 or NMRK1. KEGG R03347; MetaNetX MNXR101960. Closed in the default model.
- H+ + nicotinate + PRPP <-> nicotinate ribonucleotide + PPi in the cytosol. MAR04254 (EC 2.4.2.11), encoded by NAPRT. PMID 17604275. KEGG R01724; MetaNetX MNXR101909, MNXR101910.
- ATP + H+ + nicotinate ribonucleotide <-> deamido-NAD + PPi in the cytosol. MAR04257 (EC 2.7.7.1, 2.7.7.18), encoded by NMNAT2 or NMNAT3 or NMNAT1. KEGG R03005; MetaNetX MNXR101978.
- deamido-NAD + H2O -> AMP + 2 H+ + nicotinate ribonucleotide in the cytosol. MAR04255 (EC 3.6.1.22, 3.6.1.9), encoded by NUDT12 or ENPP3 or ENPP1. PMID 11579996, 11946484. KEGG R03004; MetaNetX MNXR97624. Closed in the default model.
- ATP + deamido-NAD + glutamine + H2O -> AMP + glutamate + H+ + NAD+ + PPi in the cytosol. MAR04260 (EC 6.3.5.1), encoded by NADSYN1. PMID 11947665, 12547821, 2107886. Rhea 24385, 24384; KEGG R00257; MetaNetX MNXR97678.
- ATP + deamido-NAD + NH3 -> AMP + NAD+ + PPi in the cytosol. MAR04261 (EC 6.3.5.1), encoded by NADSYN1. KEGG R00189; MetaNetX MNXR101897.
- nicotinate D-ribonucleoside + Pi -> H+ + nicotinate + ribose-1-phosphate in the cytosol. MAR04662 (EC 2.4.2.1), encoded by PNP. PMID 2301, 37803. KEGG R02295; MetaNetX MNXR102011.
- H+ + nicotinamide + ribose-1-phosphate <-> nicotinamide ribonucleoside + Pi in the cytosol. MAR08791 (EC 2.4.2.1), encoded by PNP. MetaNetX MNXR103048.
- ATP + nicotinamide ribonucleoside -> ADP + H+ + nicotinamide D-ribonucleotide in the cytosol. MAR04265 (EC 2.7.1.22), encoded by NMRK2 or NMRK1.
- nicotinamide D-ribonucleotide + PPi <-> H+ + nicotinamide + PRPP in the cytosol. MAR04262 (EC 2.4.2.12), encoded by NAMPT. PMID 12555668, 1443581, 14612543, 4344987, 6176238. Rhea 16152, 16149; KEGG R01271; MetaNetX MNXR101911.
- nicotinamide + SAM -> 1-methylnicotinamide + SAH in the cytosol. MAR07676 (EC 2.1.1.1), encoded by NNMT. Rhea 23885, 23884; KEGG R01269; MetaNetX MNXR101981.
- 2 H+ + PRPP + quinolinate -> CO2 + nicotinate ribonucleotide + PPi in the cytosol. MAR04251 (EC 2.4.2.19), encoded by QPRT. PMID 17868694. Rhea 12735, 12733; KEGG R03348; MetaNetX MNXR101980. Closed in the default model.
- H2O + nicotinamide D-ribonucleotide -> nicotinamide ribonucleoside + Pi in the cytosol. MAR04264 (EC 3.1.3.5), encoded by ACP3 or NT5C2 or NT5C1A or NT5C3A or NT5C or NT5E or NT5C3B or NT5C1B or NT5M or NT5C1B-RDH14. Closed in the default model.
- ATP + H+ + nicotinamide D-ribonucleotide -> NAD+ + PPi in the cytosol. Nicotinamide-Nucleotide Adenylyltransferase (EC 2.7.4.6), encoded by NMNAT2 or NMNAT3. MetaNetX MNXR95841. Closed in the default model.
- ATP + H+ + nicotinamide D-ribonucleotide -> NAD+ + PPi in the mitochondria. MAR04267 (EC 2.7.7.1), encoded by NMNAT2 or NMNAT3 or NMNAT1. Closed in the default model.
- ATP + NAD+ -> ADP + H+ + NADP+ in the cytosol. MAR04269 (EC 2.7.1.23), encoded by NADK or NADK2. PMID 11594753. Rhea 18630, 18629; KEGG R00104; MetaNetX MNXR101882.
- H2O + NADP+ -> NAD+ + Pi in the cytosol. MAR04270 (EC 3.1.3.2), encoded by ACP3 or ACP5 or ACP4 or ACP1 or PXYLP1 or ACP6 or ACP7. Rhea 28051, 28050; KEGG R00118. Closed in the default model.
- ATP + H+ + nicotinate ribonucleotide -> deamido-NAD + PPi in the nucleus. MAR04276 (EC 2.7.7.1), encoded by NMNAT1. KEGG R03005; MetaNetX MNXR101978. Closed in the default model.
- ATP + deamido-NAD + NH3 -> AMP + NAD+ + PPi in the nucleus. MAR04278 (EC 6.3.5.1), encoded by NADSYN1. KEGG R00189; MetaNetX MNXR101897.
- H2O + NAD+ -> ADP-ribose + H+ + nicotinamide in the extracellular. MAR07142 (EC 3.2.2.5), encoded by CD38 or BST1. KEGG R00102; MetaNetX MNXR101888. Closed in the default model.
- H2O + NAD+ -> ADP-ribose + H+ + nicotinamide in the cytosol. MAR07143 (EC 3.2.2.5), encoded by CD38 or BST1. KEGG R00102; MetaNetX MNXR101888.
- [protein]-L-arginine + NAD+ -> [protein]-omega-N-(ADP-D-ribosyl)-L-arginine + H+ + nicotinamide in the cytosol. MAR07623 (EC 2.4.2.31), encoded by SIRT6 or ART4 or ART1 or ART3 or ART5. KEGG R00555; MetaNetX MNXR106580. Closed in the default model.
- [protein]-L-arginine + H2O + NAD+ -> [protein] + H+ + N(omega)-(ADP-D-ribosyl)-L-arginine + nicotinamide in the cytosol. MAR07625 (EC 2.4.2.31), encoded by SIRT6 or ART4 or ART1 or ART3 or ART5. KEGG R00555; MetaNetX MNXR106580. Closed in the default model.
- H2O + NADP+ -> ADP-ribose-2-phosphate + H+ + nicotinamide in the cytosol. MAR07627 (EC 3.2.2.5), encoded by CD38 or BST1. KEGG R00119; MetaNetX MNXR106397. Closed in the default model.
- H2O + NADP+ -> ADP-ribose-2-phosphate + H+ + nicotinamide in the extracellular. MAR08788 (EC 3.2.2.5), encoded by CD38 or BST1. KEGG R00119; MetaNetX MNXR101895.
- ATP + H+ + nicotinamide D-ribonucleotide -> NAD+ + PPi in the nucleus. MAR08790 (EC 2.7.7.1), encoded by NMNAT1. MetaNetX MNXR95841. Closed in the default model.

Genes: IDH1, IDH2, CYB5R4, CYB5R3, CYB5R1, CYB5R2, CYB5R5, HAAO, QPRT, ACP3, NT5C2, NT5C1A, NT5C3A, NT5C, NT5E, NT5C3B, RBAK, NT5C1B, NT5M, NT5C1B-RDH14, NMRK2, NMRK1, NAPRT, NUDT12, ENPP3, ENPP1, NMNAT2, NMNAT3, NMNAT1, NADSYN1, NAMPT, NADK, NADK2, ACP5, ACP4, ACP1, PXYLP1, ACP6, ACP7, PNP, CD38, BST1, SIRT6, ART4, ART1, ART3, ART5, NNMT